Gut microbiome atlas model msp_0079: Porphyrin and chlorophyll metabolism
Organism: [Clostridium] sp. CAG:7 (metagenomic species pangenome msp_0079)
39 reactions.
The model file names no subsystems; reactions are grouped by the subsystem or pathway that their identifiers have in BiGG, VMH, KEGG or MetaCyc, so a group may be only a fragment of its pathway.

1. 5-Aminolevulinate hydro-lyase(adding 5-aminolevulinate and, EC 4.2.1.24
   2 5-Aminolevulinate → 2 H2O + H+ + Porphobilinogen  (cytosol)

2. Porphobilinogen ammonia-lyase (polymerizing), EC 2.5.1.61, 4.3.1.8
   H2O + 4 Porphobilinogen → 4 NH3 + Hydroxymethylbilane  (cytosol)

3. Hydroxymethylbilane hydro-lyase(cyclizing), EC 4.2.1.75
   Hydroxymethylbilane ⇌ H2O + UroporphyrinogenIII  (cytosol)

4. S-Adenosyl-L-methionine:uroporphyrin-III C-methyltransferase, EC 2.1.1.107
   2 S-Adenosyl-L-methionine + UroporphyrinogenIII ⇌ 2 S-Adenosyl-homocysteine + 2 H+ + Precorrin 2  (cytosol)

5. S-Adenosyl-L-methionine:precorrin-4 C20-methyltransferase, EC 2.1.1.130
   S-Adenosyl-L-methionine + H+ + Precorrin 2 ⇌ S-Adenosyl-homocysteine + Precorrin 3A  (cytosol)

6. S-Adenosyl-L-methionine:1-precorrin-6Y C5,15-methyltransferase, EC 2.1.1.132
   2 S-Adenosyl-L-methionine + Precorrin 6B ⇌ CO2 + 2 S-Adenosyl-homocysteine + 2 H+ + Precorrin 8  (cytosol)

7. S-adenosyl-L-methionine:precorrin-4 C11 methyltransferase, EC 2.1.1.133
   S-Adenosyl-L-methionine + Precorrin 4 ⇌ S-Adenosyl-homocysteine + H+ + Precorrin 5  (cytosol)

8. cobalt-precorrin-4 methyltransferase, EC 2.1.1.133
   S-Adenosyl-L-methionine + Cobalt-precorrin 4 ⇌ S-Adenosyl-homocysteine + Cobalt-precorrin 5  (cytosol)

9. rxn07587, EC 2.1.1.195
   S-Adenosyl-homocysteine + H+ + Cobalt-precorrin 6 → S-Adenosyl-L-methionine + Cobalt-precorrin 5B  (cytosol)

10. coproporphyrinogen-III:S-adenosyl-L-methionine, EC 1.3.99.22
   2 S-Adenosyl-L-methionine + CoproporphyrinogenIII ⇌ 2 CO2 + 2 L-Methionine + ProtoporphyrinogenIX + 2 5'-Deoxyadenosine  (cytosol)

11. Protoporphyrinogen-IX:oxygen oxidoreductase, EC 1.3.3.4
   3 O2 + 2 ProtoporphyrinogenIX → 6 H2O + 2 Protoporphyrin  (cytosol)

12. Protoporphyrin ferro-lyase, EC 4.99.1.1
   Protoporphyrin + Fe2+ → Heme + 2 H+  (cytosol)

13. S-adenosyl-L-methionine:cobalt-factor-II C20-methyltransferase, EC 2.1.1.151
   S-Adenosyl-L-methionine + Cobalt-precorrin 2 ⇌ S-Adenosyl-homocysteine + Cobalt-factor III  (cytosol)

14. rxn07586, EC 3.7.1.12
   H+ + Acetaldehyde + Cobalt-precorrin 5B → H2O + Cobalt-precorrin 5  (cytosol)

15. Uroporphyrinogen-III carboxy-lyase, EC 4.1.1.37
   4 H+ + UroporphyrinogenIII ⇌ 4 CO2 + CoproporphyrinogenIII  (cytosol)

16. (S)-4-Amino-5-oxopentanoate 4,5-aminomutase, EC 5.4.3.8
   5-Aminolevulinate ⇌ L-Glutamate1-semialdehyde  (cytosol)

17. L-glutamate-semialdehyde: NADP+, EC 1.2.1.70
   NADPH + H+ + L-Glutamyl-tRNA-Glu ⇌ NADP + L-Glutamate1-semialdehyde + tRNA-Glu  (cytosol)

18. L-Glutamate:tRNA(Glu) ligase (AMP-forming), EC 6.1.1.17, 6.1.1.24
   ATP + L-Glutamate + H+ + tRNA-Glu → PPi + AMP + L-Glutamyl-tRNA-Glu  (cytosol)

19. S-Adenosyl-L-methionine:uroporphyrin-III C-methyltransferase, EC 4.99.1.4
   2 H+ + Siroheme → Sirohydrochlorin + Fe2+  (cytosol)

20. S-Adenosyl-L-methionine:uroporphyrin-III C-methyltransferase, EC 1.3.1.76, 2.1.1.107
   NADH + H+ + Sirohydrochlorin → NAD + Precorrin 2  (cytosol)

21. Nicotinate-nucleotide:dimethylbenzimidazole, EC 2.4.2.21
   Nicotinate ribonucleotide + Dimethylbenzimidazole ⇌ H+ + Niacin + alpha-Ribazole 5'-phosphate  (cytosol)

22. alpha-ribazole 5-phosphate phosphatase, EC 3.1.3.73
   H2O + alpha-Ribazole 5'-phosphate → Phosphate + H+ + alpha-Ribazole  (cytosol)

23. Adenosylcobalamin 5'-phosphate synthase, EC 2.7.8.26
   alpha-Ribazole + Adenosylcobinamide-GDP ⇌ GMP + Calomide  (cytosol)

24. cob(I)alamin adenosyltransferase, EC 2.5.1.17
   ATP + Cbl ⇌ Calomide + Triphosphate  (cytosol)

25. ATP:cob(I)yrinic acid-a,c-diamide Cobeta-adenosyltransferase, EC 2.5.1.17
   Triphosphate + Adenosyl cobyrinate diamide → ATP + Cob(I)yrinate diamide  (cytosol)

26. ATP:cobinamide Cobeta-adenosyltransferase, EC 2.5.1.17
   Triphosphate + Adenosyl cobinamide → ATP + Cobinamide  (cytosol)

27. Uroporphyrinogen I carboxy-lyase, EC 4.1.1.37
   4 H+ + UroporphyrinogenI ⇌ 4 CO2 + CoproporphyrinogenI  (cytosol)

28. precorrin-6Y:NADP+ oxidoreductase, EC 1.3.1.54
   NADP + Precorrin 6B ⇌ NADPH + H+ + Precorrin 6A  (cytosol)

29. adenosylcobyric acid synthase (glutamine-hydrolysing), EC 6.3.5.10
   4 H2O + 4 ATP + 4 L-Glutamine + Adenosyl cobyrinate diamide ⇌ 4 ADP + 4 Phosphate + 4 L-Glutamate + 4 H+ + Adenosylcobyric acid  (cytosol)

30. rxn06887, EC 6.3.5.9
   2 H2O + 2 ATP + 2 L-Glutamine + Hydrogenobyrinate ⇌ 2 ADP + 2 Phosphate + 2 L-Glutamate + 2 H+ + Hydrogenobyrinate diamide  (cytosol)

31. rxn06979, EC 6.3.1.-
   2 H2O + 2 ATP + 2 L-Glutamine + Cobyrinate ⇌ 2 ADP + 2 Phosphate + 2 L-Glutamate + 2 H+ + Cob(II)yrinate diamide  (cytosol)

32. adenosylcobyric acid:(R)-1-aminopropan-2-yl phosphate ligase, EC 6.3.1.10
   ATP + (R)-1-Aminopropan-2-yl phosphate + Adenosylcobyric acid ⇌ ADP + Phosphate + 2 H+ + Adenosyl cobinamide phosphate  (cytosol)

33. Adenosyl cobinamide kinase, EC 2.7.1.156
   ADP + H+ + Adenosyl cobinamide phosphate → ATP + Adenosyl cobinamide  (cytosol)

34. adenosylcobyric acid:(R)-1-aminopropan-2-ol ligase (ADP-forming), EC 6.3.1.10
   ADP + Phosphate + H+ + Adenosyl cobinamide → ATP + 1-Aminopropan-2-ol + Adenosylcobyric acid  (cytosol)

35. Adenosyl cobinamide phosphate guanyltransferase, EC 2.7.7.62
   GTP + H+ + Adenosyl cobinamide phosphate ⇌ PPi + Adenosylcobinamide-GDP  (cytosol)

36. rxn04413, EC 2.7.1.156
   GDP + H+ + Adenosyl cobinamide phosphate → GTP + Adenosyl cobinamide  (cytosol)

37. sirohydrochlorin cobalt-lyase, EC 4.99.1.3
   Cobalt-precorrin 2 → 2 H+ + Co2+ + Sirohydrochlorin  (cytosol)

38. precorrin-6A reductase, EC 1.3.1.54
   NADPH + H+ + Cobalt-precorrin 6 ⇌ NADP + Cobalt-precorrin 6B  (cytosol)

39. L-threonine-O-3-phosphate carboxy-lyase, EC 4.1.1.81
   H+ + L-Threonine phosphate → CO2 + (R)-1-Aminopropan-2-yl phosphate  (cytosol)